Aminobenzoate degradation in Dorea longicatena 1 (metagenomic species pangenome msp_0307)
Subsystem of Gut microbiome atlas model msp_0307, a genome-scale metabolic model of Dorea longicatena 1 (metagenomic species pangenome msp_0307). It holds 5 reactions.
The model file names no subsystems; reactions are grouped by the subsystem or pathway that their identifiers have in BiGG, VMH, KEGG or MetaCyc, so a group may be only a fragment of its pathway.

1. 4-Hydroxybenzoate carboxy-lyase, EC 4.1.1.61
   H+ + 4-Hydroxybenzoate -> CO2 + Phenol  (cytosol)

2. Benzoyl phosphate phosphohydrolase, EC 3.6.1.7
   H2O + Benzoyl phosphate -> Phosphate + 2 H+ + Benzoate  (cytosol)

3. Nitrile aminohydrolase, EC 3.5.5.1
   2 H2O + Cyanobenzene <-> NH3 + Benzoate  (cytosol)

4. NADPH:p-benzoquinone oxidoreductase, EC 1.6.5.6, 1.6.5.2
   NADPH + H+ + Chinone -> NADP + Quinol  (cytosol)

5. 3-hydroxy-5-oxohexanoyl-CoA:acetate CoA-transferase, EC 2.8.3.8
   Acetyl-CoA + 3-Hydroxy-5-oxohexanoate <-> Acetate + 3-Hydroxy-5-oxohexanoyl-CoA  (cytosol)